Histidine metabolism in Escherichia coli (genome 562.48225)
Subsystem of BiGGr 562_48225, a genome-scale metabolic model of Escherichia coli (genome 562.48225). It holds 8 reactions and 9 genes.
The model file names no subsystems; reactions are grouped by the subsystem or pathway that their identifiers have in BiGG, VMH, KEGG or MetaCyc, so a group may be only a fragment of its pathway.

reaction | equation | compartment | EC | gene rule | PMID
histidinol dehydrogenase | water + L-histidinol(1+) + 2 NAD(1-) => 3 hydron + L-histidine zwitterion + 2 NADH(2-) | cytosol | 1.1.1.23 | AOFEPFPN_01812 | -
phosphoribosylpyrophosphate synthetase | ATP(4-) + D-ribofuranose 5-phosphate(2-) <=> adenosine 5'-monophosphate(2-) + hydron + 5-O-phosphonato-alpha-D-ribofuranosyl diphosphate(5-) | cytosol | 2.7.6.1 | AOFEPFPN_02860 | -
ATP phosphoribosyltransferase | ATP(4-) + 5-O-phosphonato-alpha-D-ribofuranosyl diphosphate(5-) => diphosphate(3-) + 1-(5-phospho-beta-D-ribosyl)-ATP(6-) | cytosol | 2.4.2.17 | AOFEPFPN_01813 | -
phosphoribosyl-ATP pyrophosphatase | water + 1-(5-phospho-beta-D-ribosyl)-ATP(6-) => hydron + diphosphate(3-) + 1-(5-phosphonato-beta-D-ribosyl)-5'-AMP(4-) | cytosol | 3.6.1.31 | AOFEPFPN_01806 | -
1-(5-phosphoribosyl)-5-[(5-phosphoribosylamino)methylideneamino)imidazole-4-carboxamide isomerase | 1-(5-phospho-beta-D-ribosyl)-5-[(5-phospho-beta-D-ribosylamino)methylideneamino]imidazole-4-carboxamide(4-) <=> 5-[(5-phospho-1-deoxy-D-ribulos-1-ylimino)methylamino]-1-(5-phospho-beta-D-ribosyl)imidazole-4-carboxamide(4-) | cytosol | 5.3.1.16 | AOFEPFPN_01808 | -
Imidazole-glycerol-3-phosphate synthase | L-glutamine + 5-[(5-phospho-1-deoxy-D-ribulos-1-ylimino)methylamino]-1-(5-phospho-beta-D-ribosyl)imidazole-4-carboxamide(4-) => 5-amino-1-(5-phospho-D-ribosyl)imidazole-4-carboxamide(2-) + D-erythro-1-(imidazol-4-yl)glycerol 3-phosphate(2-) + L-glutamate(1-) + hydron | cytosol | 2.4.2.-, 4.1.3.-, 4.3.2. | AOFEPFPN_01809 and AOFEPFPN_01807 | -
imidazoleglycerol-phosphate dehydratase | D-erythro-1-(imidazol-4-yl)glycerol 3-phosphate(2-) => water + 3-(imidazol-4-yl)-2-oxopropyl phosphate(2-) | cytosol | 4.2.1.19 | AOFEPFPN_01810 | -
histidinol-phosphate transaminase | L-glutamate(1-) + 3-(imidazol-4-yl)-2-oxopropyl phosphate(2-) => 2-oxoglutarate(2-) + L-histidinol phosphate(1-) | cytosol | 2.6.1.9 | AOFEPFPN_01811 | -